Path2Models BMID000000142296: Citrate cycle (TCA cycle)
Organism: Streptococcus suis SS12
20 reactions and 13 genes.
The model assigns no subsystems; reactions are grouped by the KEGG pathway of their KEGG reaction, so a group may be only a fragment of its pathway. Arrows are two-way because the pipeline did not curate directions.

1. oxalosuccinate carboxy-lyase (2-oxoglutarate-forming), EC 1.1.1.41, 1.1.1.42, 4.1.1.-
   H(+) + oxalatosuccinate(3-) <=> CO(2) + 2-oxoglutarate  (intracellular)
   Genes: SSU12_1106

2. Isocitrate:NAD+ oxidoreductase (decarboxylating), EC 1.1.1.286, 1.1.1.41
   NAD(+) + isocitrate(3-) <=> NADH(2-) + CO(2) + 2-oxoglutarate  (intracellular)
   Genes: SSU12_1106

3. 2-oxoglutarate:ferredoxin oxidoreductase (decarboxylating), EC 1.2.7.3
   2 H(+) + CO(2) + 2 reduced ferredoxin + succinyl-CoA(5-) <=> CoA + 2 oxidized ferredoxin + 2-oxoglutarate  (intracellular)
   Genes: SSU12_1775

4. R00621, EC 1.2.4.2
   2 H(+) + 2-oxoglutarate + Thiamine diphosphate <=> CO(2) + 3-Carboxy-1-hydroxypropyl-ThPP  (intracellular)
   Genes: SSU12_1775

5. R03316, EC 1.2.4.2
   [Dihydrolipoyllysine-residue succinyltransferase] S-succinyldihydrolipoyllysine + Thiamine diphosphate <=> 3-Carboxy-1-hydroxypropyl-ThPP + Enzyme N6-(lipoyl)lysine  (intracellular)
   Genes: SSU12_1775

6. R03270, EC 1.2.4.1
   H(+) + [Dihydrolipoyllysine-residue acetyltransferase] S-acetyldihydrolipoyllysine + Thiamine diphosphate <=> 2-Hydroxyethyl-ThPP + Enzyme N6-(lipoyl)lysine  (intracellular)
   Genes: SSU12_1777 or SSU12_1778 or SSU12_1775 or SSU12_1776

7. pyruvate:thiamin diphosphate acetaldehydetransferase (decarboxylating), EC 1.2.4.1, 2.2.1.6, 4.1.1.1
   H(+) + H(+) + pyruvate + Thiamine diphosphate <=> CO(2) + 2-Hydroxyethyl-ThPP  (intracellular)
   Genes: SSU12_1777 or SSU12_1778 or SSU12_1822 or SSU12_1823 or SSU12_1775 or SSU12_1776

8. pyruvate:ferredoxin 2-oxidoreductase (CoA-acetylating), EC 1.2.7.-, 1.2.7.1
   H(+) + CO(2) + reduced ferredoxin + acetyl-CoA(4-) <=> CoA + oxidized ferredoxin + pyruvate  (intracellular)
   Genes: SSU12_0194 or SSU12_0664 or SSU12_1775 or SSU12_1776 or SSU12_1777 or SSU12_1778

9. ATP:oxaloacetate carboxy-lyase (transphosphorylating;phosphoenolpyruvate-forming), EC 4.1.1.49
   CO(2) + ADP + phosphoenolpyruvate <=> ATP + oxaloacetate  (intracellular)
   Genes: SSU12_0487

10. acetyl-CoA:oxaloacetate C-acetyltransferase (thioester-hydrolysing), EC 2.3.3.1, 2.3.3.3, 4.1.3.7
   H2O + acetyl-CoA(4-) + oxaloacetate <=> H(+) + CoA + citrate  (intracellular)
   Genes: SSU12_1107

11. citrate hydro-lyase (cis-aconitate-forming), EC 4.2.1.3, 4.2.1.4
   H2O + cis-aconitate(3-) <=> citrate  (intracellular)
   Genes: SSU12_1108

12. acetyl-CoA:oxaloacetate C-acetyltransferase [(pro-S)-carboxymethyl-forming, ADP-phosphorylating], EC 2.3.3.8, 4.1.3.6
   CoA + citrate + ATP <=> acetyl-CoA(4-) + oxaloacetate + ADP + phosphate  (intracellular)
   Genes: SSU12_1107

13. acetyl-CoA:enzyme N6-(dihydrolipoyl)lysine S-acetyltransferase, EC 2.3.1.12
   dihydrolipoylprotein + acetyl-CoA(4-) <=> CoA + [Dihydrolipoyllysine-residue acetyltransferase] S-acetyldihydrolipoyllysine  (intracellular)
   Genes: SSU12_1776 or SSU12_1775 or SSU12_1777 or SSU12_1778

14. GTP:oxaloacetate carboxy-lyase (adding GTP;phosphoenolpyruvate-forming), EC 4.1.1.32
   H(+) + oxaloacetate + GTP <=> CO(2) + GDP(2-) + phosphoenolpyruvate  (intracellular)
   Genes: SSU12_0487

15. ITP:oxaloacetate carboxy-lyase (adding ITP; phosphoenolpyruvate-forming), EC 4.1.1.32, 4.1.1.49
   H(+) + CO(2) + phosphoenolpyruvate + IDP <=> ITP(3-) + oxaloacetate  (intracellular)
   Genes: SSU12_0487

16. enzyme N6-(dihydrolipoyl)lysine:NAD+ oxidoreductase, EC 1.8.1.4
   H(+) + NADH(2-) + Enzyme N6-(lipoyl)lysine <=> dihydrolipoylprotein + NAD(+)  (intracellular)
   Genes: SSU12_1775 or SSU12_1776 or SSU12_1777 or SSU12_1778

17. succinyl-CoA:enzyme N6-(dihydrolipoyl)lysine S-succinyltransferase, EC 2.3.1.61
   dihydrolipoylprotein + succinyl-CoA(5-) <=> CoA + [Dihydrolipoyllysine-residue succinyltransferase] S-succinyldihydrolipoyllysine  (intracellular)
   Genes: SSU12_1775

18. Isocitrate:NADP+ oxidoreductase, EC 1.1.1.42
   H(+) + oxalatosuccinate(3-) + NADPH <=> NADP(+) + isocitrate(3-)  (intracellular)
   Genes: SSU12_1106

19. isocitrate hydro-lyase (cis-aconitate-forming), EC 4.2.1.3
   H2O + cis-aconitate(3-) <=> isocitrate(3-)  (intracellular)
   Genes: SSU12_1108

20. Succinate:ubiquinone oxidoreductase, EC 1.3.5.1
   succinate(2-) + Ubiquinone <=> Ubiquinol + fumarate(2-)  (intracellular)
   Genes: SSU12_2070